One subsystem of Model Exported from COBRA Toolbox (emilpaulitz/PCM), a genome-scale metabolic model of an organism or community that the file does not name: 10 reactions and 25 genes.

reaction | equation | compartment | EC | gene rule | PMID
Acetate:CoA ligase (AMP-forming) | Adenosine 5-triphosphate + CoA + Acetate -> Diphosphate, Pyrophosphate + Adenosine 5-monophosphate + [FA0705] CoA 2:0 [Acetyl coenzyme A] | chloroplast | 6.2.1.1 | lcl_NC_015439.3_prot_XP_004231738.1_3993 or lcl_NC_015439.3_prot_XP_010315888.1_3994 or lcl_NC_015444.3_prot_XP_004242910.1_635 | -
acetyl-CoA:oxaloacetate C-acetyltransferase (thioester-hydrolysing) | H2O, water + [FA0705] CoA 2:0 [Acetyl coenzyme A] + Oxaloacetate -> CoA + H+, proton + Citrate | chloroplast | 2.3.3.1, 2.3.3.3, 2.3.3.5, 2.3.3.16 | lcl_NC_015438.3_prot_XP_004229342.1_1906 | -
L-glutamate:ferredoxin oxidoreductase (transaminating) | alpha-Ketoglutarate, 2-Oxoglutarate + Glutamine + 2 H+, proton + 2 Reduced ferredoxin -> 2 Glutamate + 2 Oxidized ferredoxin | chloroplast | 1.4.7.1 | LOC101254281 or lcl_NC_015440.3_prot_XP_004234830.1_1203 or lcl_NC_015440.3_prot_XP_004234955.1_1558 or lcl_NC_015440.3_prot_XP_010318008.1_1559 or lcl_NC_015440.3_prot_XP_010318009.1_1560 | -
acetyl-CoA:acetyl-CoA C-acetyltransferase | 2 [FA0705] CoA 2:0 [Acetyl coenzyme A] + 4 H+, proton <-> CoA + Acetoacetyl-CoA | chloroplast | 2.3.1.16, 2.3.1.9 | lcl_NC_015442.3_prot_XP_004239258.1_1191 or lcl_NC_015444.3_prot_XP_004243582.1_1329 or lcl_NC_015444.3_prot_XP_010323906.1_1330 or lcl_NC_015444.3_prot_XP_010323907.1_1331 or lcl_NC_015444.3_prot_XP_010323908.1_1332 | -
citrate hydro-lyase (cis-aconitate-forming) | Citrate <-> H2O, water + cis-Aconitate | chloroplast | 4.2.1.3 | LOC101248455 or LOC101254008 or lcl_NC_015444.3_prot_XP_004243472.1_1553 or lcl_NC_015449.3_prot_XP_004251517.2_96 | -
isocitrate hydro-lyase (cis-aconitate-forming) | Isocitrate <-> H2O, water + cis-Aconitate | chloroplast | 4.2.1.3 | LOC101248455 or LOC101254008 or lcl_NC_015444.3_prot_XP_004243472.1_1553 or lcl_NC_015449.3_prot_XP_004251517.2_96 | -
10-formyltetrahydrofolate amidohydrolase | H2O, water + 10-Formyltetrahydrofolate -> Formate + H+, proton + 5,6,7,8-Tetrahydrofolate | chloroplast | 3.5.1.10 | GRMZM2G019437_T03.CDS or GRMZM2G155626_T01.CDS or GRMZM2G019437_T01.CDS or GRMZM2G019437_T02.CDS or GRMZM2G168281_T01.CDS | -
formate:NAD+ oxidoreductase | NAD+ + Formate <-> NADH + CO2, carbon dioxide | chloroplast | 1.17.1.9 | lcl_NC_015439.3_prot_NP_001234857.1_2985 | -
oxalyl-CoA carboxy-lyase (formyl-CoA-forming) | Oxalyl-CoA -> CO2, carbon dioxide + Formyl-CoA | chloroplast | 4.1.1.8 | - | -
methylmalonyl-CoA epimerase | (R)-Methylmalonyl-CoA -> (S)-Methylmalonyl-CoA | chloroplast | 5.1.99.1 | Potri.018G056200 | -

Subsystem: Glyoxylate and dicarboxylate metabolism